AGORA2 Helicobacter pylori Hp H 16: Heme synthesis
Organism: Helicobacter pylori Hp H 16
8 reactions and 8 genes.
Reactions are grouped by the subsystem they have in other AGORA2 strains.

1. Ferrochelatase, Cytosol (FCLTc)
   Fe2+ + Protoporphyrin => 2 H+ + Protoheme  (cytoplasm)
   Genes: AYS25_RS04410
   MetaNetX MNXR70157

2. glutamate-1-semialdehyde aminotransferase (G1SAT), EC 5.4.3.8
   L-Glutamate 1-semialdehyde <=> 5-Amino-4-oxopentanoate  (cytoplasm)
   Genes: AYS25_RS02835
   MetaNetX MNXR2422

3. Porphobilinogen Synthase (PPBNGS), EC 4.2.1.24
   2 5-Amino-4-oxopentanoate => 2 H2O + H+ + Porphobilinogen  (cytoplasm)
   Genes: AYS25_RS02125
   Rhea 24067; KEGG R00036; MetaNetX MNXR103095

4. Hydroxymethylbilane Synthase (HMBS), EC 2.5.1.61, 4.3.1.8
   H2O + 4 Porphobilinogen => Hydroxymethylbilane + 4 Ammonium  (cytoplasm)
   Genes: AYS25_RS02490
   Rhea 13188; KEGG R00084; MetaNetX MNXR100658

5. Uroporphyrinogen-Iii Synthase (UPP3S), EC 4.2.1.75
   Hydroxymethylbilane => H2O + Uroporphyrinogen III  (cytoplasm)
   Genes: AYS25_RS06495 or WP_001207068.1
   KEGG R03165; MetaNetX MNXR105139

6. Uroporphyrinogen Decarboxylase (Uroporphyrinogen Iii) (UPPDC1), EC 4.1.1.37
   4 H+ + Uroporphyrinogen III => 4 CO2 + Coproporphyrinogen III  (cytoplasm)
   Genes: AYS25_RS04205
   KEGG R03197; MetaNetX MNXR105140

7. Coproporphyrinogen Oxidase (O2 Required) (CPPPGO), EC 1.3.3.3
   Coproporphyrinogen III + 2 H+ + O2 => 2 CO2 + 2 H2O + Protoporphyrinogen IX  (cytoplasm)
   Genes: AYS25_RS06505
   Rhea 18260; KEGG R03220; MetaNetX MNXR96880

8. uroporphyrinogen decarboxylase (uroporphyrinogen I) (UPPDC2b), EC 4.1.1.37
   UroporphyrinogenI + 4 H+ => 4 CO2 + Coproporphyrinogen I  (cytoplasm)
   Genes: AYS25_RS04205
   MetaNetX MNXR5289